One subsystem of KBase model GCF_001578185.1, a genome-scale metabolic model of Peribacillus simplex: 6 reactions and 16 genes.
The model file names no subsystems; reactions are grouped by the subsystem or pathway that their identifiers have in BiGG, VMH, KEGG or MetaCyc, so a group may be only a fragment of its pathway.

1. Na+/Proline-L symporter
   L-Proline [extracellular space] + Na+ [extracellular space] <-> L-Proline [cytosol] + Na+ [cytosol]
   Genes: UP17_RS22400 and UP17_RS02600

2. calcium transport in/out via proton antiporter, EC 2.A.19.-.-
   Ca2+ [cytosol] + H+ [extracellular space] <-> Ca2+ [extracellular space] + H+ [cytosol]
   Genes: UP17_RS02755

3. L-lactate reversible transport via proton symport
   H+ [extracellular space] + L-Lactate [extracellular space] <-> H+ [cytosol] + L-Lactate [cytosol]
   Genes: UP17_RS14505 and UP17_RS18005 and UP17_RS18660

4. L-lysine reversible transport via proton symport
   L-Lysine [extracellular space] + H+ [extracellular space] <-> L-Lysine [cytosol] + H+ [cytosol]
   Genes: UP17_RS01760 and UP17_RS09470 and UP17_RS22485 and UP17_RS21515 and UP17_RS23235 and UP17_RS04345 and UP17_RS25475 and UP17_RS19630

5. phosphate transport in/out via three Na+ symporter, EC 2.A.58.-.-
   Phosphate [extracellular space] + 3 Na+ [extracellular space] <-> Phosphate [cytosol] + 3 Na+ [cytosol]
   Genes: UP17_RS16750

6. D-mannose transport in via proton symport
   H+ [extracellular space] + D-Mannose [extracellular space] <-> H+ [cytosol] + D-Mannose [cytosol]
   Genes: UP17_RS10780

Genes: UP17_RS22400, UP17_RS02600, UP17_RS02755, UP17_RS14505, UP17_RS18005, UP17_RS18660, UP17_RS01760, UP17_RS09470, UP17_RS22485, UP17_RS21515, UP17_RS23235, UP17_RS04345, UP17_RS25475, UP17_RS19630, UP17_RS16750, UP17_RS10780

Subsystem: Transport, extracellular